One subsystem of NM10 (wtscott31/megasphaera-mjr8396c-gem), a genome-scale metabolic model of an organism or community that the file does not name: 15 reactions and 8 genes.

- 2-Oxoglutarate + L-Aspartate ⇌ L-Glutamate + Oxaloacetate in the cytosol. L-Aspartate:2-oxoglutarate aminotransferase (EC 2.6.1.1, 2.6.1.57, 2.6.1.27), encoded by APHY01000020_1_52 or APHY01000082_1_1. KEGG R00355; MetaNetX MNXR96079.
- 2-Oxoglutarate + L-Tryptophan ⇌ L-Glutamate + Indolepyruvate in the cytosol. L-Tryptophan:2-oxoglutarate aminotransferase (EC 2.6.1.1, 2.6.1.57, 2.6.1.27), encoded by APHY01000020_1_52 or APHY01000082_1_1. KEGG R00684; MetaNetX MNXR104947.
- 2-Oxoglutarate + L-Phenylalanine ⇌ L-Glutamate + Phenylpyruvate in the cytosol. L-Phenylalanine:2-oxoglutarate aminotransferase (EC 2.6.1.1, 2.6.1.57, 2.6.1.27), encoded by APHY01000020_1_52 or APHY01000082_1_1. MetaNetX MNXR102631.
- 2-Oxoglutarate + L-Tyrosine ⇌ L-Glutamate + p-hydroxyphenylpyruvate in the cytosol. L-Tyrosine:2-oxoglutarate aminotransferase (EC 2.6.1.1, 2.6.1.57, 2.6.1.27), encoded by APHY01000020_1_52 or APHY01000082_1_1. KEGG R00734; MetaNetX MNXR105000.
- 2-Oxoglutarate + L-Cysteine ⇌ L-Glutamate + Mercaptopyruvate in the cytosol. L-Cysteine:2-oxoglutarate aminotransferase (EC 2.6.1.1, 2.6.1.57, 2.6.1.27), encoded by APHY01000020_1_52 or APHY01000082_1_1. KEGG R00895, R00896; MetaNetX MNXR96990.
- 2-Oxoglutarate + L-Cysteate ⇌ L-Glutamate + 3-Sulfopyruvate in the cytosol. L-Cysteate:2-oxoglutarate aminotransferase (EC 2.6.1.1, 2.6.1.57, 2.6.1.27), encoded by APHY01000020_1_52 or APHY01000082_1_1. KEGG R02433; MetaNetX MNXR95161.
- 2-Oxoglutarate + 3-Sulfinoalanine ⇌ L-Glutamate + 3-Sulfinopyruvate in the cytosol. 3-Sulfino-L-alanine:2-oxoglutarate aminotransferase (EC 2.6.1.1, 2.6.1.57, 2.6.1.27), encoded by APHY01000020_1_52 or APHY01000082_1_1. KEGG R02619; MetaNetX MNXR107620.
- 2-Oxoglutarate + 5-Hydroxy-L-tryptophan ⇌ L-Glutamate + 5-Hydroxyindolepyruvate in the cytosol. 5-Hydroxy-L-tryptophan:2-oxoglutarate aminotransferase (EC 2.6.1.1, 2.6.1.57, 2.6.1.27), encoded by APHY01000020_1_52 or APHY01000082_1_1. MetaNetX MNXR107675.
- 2-Oxoglutarate + (2S,4R)-2-amino-4-hydroxypentanedioate ⇌ L-Glutamate + (2R)-2-hydroxy-4-oxopentanedioate in the cytosol. L-erythro-4-Hydroxyglutamate:2-oxoglutarate aminotransferase (EC 2.6.1.1, 2.6.1.57, 2.6.1.27), encoded by APHY01000020_1_52 or APHY01000082_1_1.
- ETF-Reduced + (E)-Cinnamate → H+ + ETF-Oxidized + Phenylpropanoate in the cytosol. 3-(aryl)acrylate reductase (EC 1.3.8.15), encoded by APHY01000022_1_78 or APHY01000030_1_9 or APHY01000077_1_2 or APHY01000108_1_1.
- (R)-3-(indol-3-yl)lactoyl-CoA → H2O + (E)-3-(indol-3-yl)acryloyl-CoA in the cytosol. (R)-3-(aryl)lactoyl-CoA dehydratase (EC 4.2.1.175), encoded by APHY01000077_1_3 and APHY01000077_1_4.
- (R)-Phenyllactyl-CoA → H+ + H2O + Cinnamoyl-CoA in the cytosol. (R)-3-(aryl)lactoyl-CoA dehydratase (EC 4.2.1.175), encoded by APHY01000077_1_3 and APHY01000077_1_4.
- (2R)-2-hydroxy-3-(4-hydroxyphenyl)propanoyl-CoA → H2O + 4-Coumaroyl-CoA in the cytosol. (R)-3-(aryl)lactoyl-CoA dehydratase (EC 4.2.1.175), encoded by APHY01000077_1_3 and APHY01000077_1_4.
- ETF-Reduced + (2E)-3-(1H-indol-3-yl)prop-2-enoate → H+ + ETF-Oxidized + 3-(1H-indol-3-yl)propanoate in the cytosol. 3-(aryl)acrylate reductase (EC 1.3.8.15), encoded by APHY01000022_1_78 or APHY01000030_1_9 or APHY01000077_1_2 or APHY01000108_1_1.
- ETF-Reduced + 4-Coumarate → H+ + ETF-Oxidized + Phloretate in the cytosol. 3-(aryl)acrylate reductase (EC 1.3.8.15), encoded by APHY01000022_1_78 or APHY01000030_1_9 or APHY01000077_1_2 or APHY01000108_1_1.

Subsystem: PWY-8017-2